One subsystem of KBase model GCF_000020525.1, a genome-scale metabolic model of Chloroherpeton thalassium ATCC 35110: 10 reactions and 10 genes.
The model file names no subsystems; reactions are grouped by the subsystem or pathway that their identifiers have in BiGG, VMH, KEGG or MetaCyc, so a group may be only a fragment of its pathway.

reaction | equation | compartment | EC | gene rule | PMID
UDP-N-acetylmuramate:NADP+ oxidoreductase | NADP + UDP-MurNAc <-> NADPH + H+ + UDP-N-acetylglucosamine enolpyruvate | cytosol | 1.1.1.158, 1.3.1.98 | CTHA_RS04360 | -
Phosphoenolpyruvate:UDP-N-acetyl-D-glucosamine 1-carboxyvinyl-transferase | UDP-N-acetylglucosamine + Phosphoenolpyruvate <-> Phosphate + UDP-N-acetylglucosamine enolpyruvate | cytosol | 2.5.1.7 | CTHA_RS12670 | -
chitobiose N-acetylglucosaminohydrolase | H2O + Chitobiose -> 2 N-Acetyl-D-glucosamine | cytosol | 3.2.1.52 | CTHA_RS02860 and CTHA_RS01275 | -
Acetyl-CoA:D-glucosamine-1-phosphate N-acetyltransferase | Acetyl-CoA + D-Glucosamine1-phosphate -> CoA + H+ + N-Acetyl-D-glucosamine1-phosphate | cytosol | 2.3.1.157 | CTHA_RS09395 | -
UTP:N-acetyl-alpha-D-glucosamine-1-phosphate uridylyltransferase | UTP + N-Acetyl-D-glucosamine1-phosphate <-> PPi + UDP-N-acetylglucosamine | cytosol | 2.7.7.23 | CTHA_RS09395 | -
UDP-N-acetyl-D-glucosamine 2-epimerase | H2O + UDP-N-acetylglucosamine -> UDP + N-Acetyl-D-mannosamine | cytosol | 3.2.1.183, 5.1.3.14 | CTHA_RS04140 | -
phosphoenolpyruvate:N-acetyl-D-mannosamine C-(1-carboxyvinyl)transferase (phosphate-hydrolysing, 2-carboxy-2-oxoethyl-forming) | H2O + Phosphoenolpyruvate + N-Acetyl-D-mannosamine -> Phosphate + Neu5Ac | cytosol | 2.5.1.56, 4.1.3.19 | CTHA_RS13405 | -
UDP-N-acetyl-D-glucosamine 4-epimerase | UDP-N-acetylglucosamine <-> UDP-N-acetyl-D-galactosamine | cytosol | 5.1.3.2, 5.1.3.7 | CTHA_RS01150 and CTHA_RS00245 | -
UDP-N-acetyl-D-glucosamine 2-epimerase | UDP-N-acetylglucosamine <-> UDP-N-acetyl-D-mannosamine | cytosol | 5.1.3.14 | CTHA_RS04140 | -
D-Glucosamine 1-phosphate 1,6-phosphomutase | D-Glucosamine1-phosphate <-> D-Glucosamine phosphate | cytosol | 5.4.2.10 | CTHA_RS03005 | -

Genes: CTHA_RS04140, CTHA_RS01150, CTHA_RS00245, CTHA_RS13405, CTHA_RS04360, CTHA_RS12670, CTHA_RS02860, CTHA_RS01275, CTHA_RS09395, CTHA_RS03005

Subsystem: Amino sugar and nucleotide sugar metabolism